bin7.fa_assembly.RAST.mdl (vicru93/Community-scale-metabolic-modelling-in-AD): superpathway of chorismate metabolism
Organism: an organism or community that the file does not name
4 reactions and 1 gene.
The model file names no subsystems; reactions are grouped by the subsystem or pathway that their identifiers have in BiGG, VMH, KEGG or MetaCyc, so a group may be only a fragment of its pathway.

reaction | equation | compartment | EC | gene rule | PMID
rxn00299_c0: GTP 7,8-8,9-dihydrolase | H2O + GTP -> Formate + H+ + 7,8-Dihydroneopterin 3'-triphosphate | cytosol | 3.5.4.16 | bin7.fa_assembly.RAST.CDS.1223 | -
rxn08333_c0: 1,4-dihydroxy-2-naphthoate octaprenyltransferase | 1-4-Dihydroxy-2-naphthoate + Farnesylfarnesylgeraniol -> CO2 + PPi + 2-Demethylmenaquinol 8 | cytosol | 2.5.1.74 | - | -
rxn08353_c0: 5-demethylubiquinone-8 methyltransferase | 2-Octaprenyl-3-methyl-5-hydroxy-6-methoxy-1,4-benzoquinol + S-Adenosyl-L-methionine -> S-Adenosyl-homocysteine + H+ + Ubiquinol-8 | cytosol | 2.1.1.64 | - | -
rxn09039_c0: 2-Octaprenyl-6-methoxy-benzoquinol methylase | S-Adenosyl-L-methionine + 2-Octaprenyl-6-methoxy-1,4-benzoquinol -> S-Adenosyl-homocysteine + H+ + 2-Octaprenyl3-methyl-6-methoxy- 1,4-benzoquinol | cytosol | 2.1.1.201 | - | -